m9-EX_fer_e:2.91Context_Model (extrevaro/e-merlin): Aromatic Compounds Degradation, Gallic acid Metabolism
Organism: Pseudomonas putida KT2440
4 reactions and 4 genes.
The model file names no subsystems; reactions are grouped by the subsystem or pathway that their identifiers have in BiGG, VMH, KEGG or MetaCyc, so a group may be only a fragment of its pathway.

reaction | equation | compartment | EC | gene rule | PMID
Gallic acid dioxygenase | Gallic acid + O2 -> 2 H+ + 4-oxalomesaconate (keto form) | cytosol | - | PP_2518 | -
4 oxalmesaconate isomerase | 4-oxalomesaconate (keto form) <-> 4-Carboxy-2-hydroxyhexa-2,4-dienedioate | cytosol | 5.3.3.10 | PP_2513 | -
4 oxalmesaconate hydratase | H2O + 4-Carboxy-2-hydroxyhexa-2,4-dienedioate -> 4-oxalcitromalate | cytosol | 4.2.1.80 | PP_2515 | -
4 oxalcitromalate aldolase | 4-oxalcitromalate -> Oxaloacetate + Pyruvate | cytosol | 4.1.3.17 | PP_2514 | -

Genes: PP_2518, PP_2514, PP_2515, PP_2513